One subsystem of Lactobacillus paracasei subsp. paracasei Lpp22 (Tjmoutinho/Lactobacillus), a genome-scale metabolic model of Lacticaseibacillus paracasei subsp. paracasei Lpp22: 3 reactions and 3 genes.
The model file names no subsystems; reactions are grouped by the subsystem or pathway that their identifiers have in BiGG, VMH, KEGG or MetaCyc, so a group may be only a fragment of its pathway.

reaction | equation | compartment | EC | gene rule | PMID
Sedoheptulose 1,7-bisphosphate D-glyceraldehyde-3-phosphate-lyase | Sedoheptulose 1,7-bisphosphate <=> Glycerone-phosphate + D-Erythrose4-phosphate | cytosol | 4.1.2.-, 4.1.2.13 | 1256221_._3_._peg_._1280 | -
Sedoheptulose 1,7-bisphosphate 1-phosphohydrolase | H2O + Sedoheptulose 1,7-bisphosphate => Phosphate + Sedoheptulose7-phosphate | cytosol | 3.1.3.11, 3.1.3.37 | 1256221_._3_._peg_._1326 | -
D-fructose-6-phosphate D-erythrose-4-phosphate-lyase (adding phosphate; acetyl-phosphate-forming) | Phosphate + D-fructose-6-phosphate => H2O + Acetylphosphate + D-Erythrose4-phosphate | cytosol | 4.1.2.22 | 1256221_._3_._peg_._1316 | -

Subsystem: Carbon fixation in photosynthetic organisms